Cardiolipin Biosynthesis CL(20:5(5Z,8Z,11Z,14Z,17Z)/20:3(11Z,14Z,17Z)/20:2(11Z,14Z)/18:0) (SMP0334030)

Organism: Mus musculus
Category: Metabolite Pathway / Metabolic

Description
Cardiolipin (CL) is an important component of the inner mitochondrial membrane where it constitutes about 20% of the total lipid composition. It is essential for the optimal function of numerous enzymes that are involved in mitochondrial energy metabolism (Wikipedia). Cardiolipin biosynthesis occurs mainly in the mitochondria, but there also exists an alternative synthesis route for CDP-diacylglycerol that takes place in the endoplasmic reticulum. This second route may supplement this pathway. All membrane-localized enzymes are coloured dark green in the image. First, dihydroxyacetone phosphate (or glycerone phosphate) from glycolysis is used by the cytosolic enzyme glycerol-3-phosphate dehydrogenase [NAD(+)] to synthesize sn-glycerol 3-phosphate. Second, the mitochondrial outer membrane enzyme glycerol-3-phosphate acyltransferase esterifies an acyl-group to the sn-1 position of sn-glycerol 3-phosphate to form 1-acyl-sn-glycerol 3-phosphate (lysophosphatidic acid or LPA). Third, the enzyme 1-acyl-sn-glycerol-3-phosphate acyltransferase converts LPA into phosphatidic acid (PA or 1,2-diacyl-sn-glycerol 3-phosphate) by esterifying an acyl-group to the sn-2 position of the glycerol backbone. PA is then transferred to the inner mitochondrial membrane to continue cardiolipin synthesis. Fourth, magnesium-dependent phosphatidate cytidylyltransferase catalyzes the conversion of PA into CDP-diacylglycerol. Fifth, CDP-diacylglycerol--glycerol-3-phosphate 3-phosphatidyltransferase synthesizes phosphatidylglycerophosphate (PGP). Sixth, phosphatidylglycerophosphatase and protein-tyrosine phosphatase dephosphorylates PGP to form phosphatidylglycerol (PG). Last, cardiolipin synthase catalyzes the synthesis of cardiolipin by transferring a phosphatidyl group from a second CDP-diacylglycerol to PG. It requires a divalent metal cation cofactor.

References
PMID 3027100, PMID 3755721, PMID 3015943, PMID 1721057, PMID 16682971, PMID 16141072